Glyoxylate and dicarboxylate metabolism - Mycobacterium tuberculosis Erdman = ATCC 35801
KEGG pathway mtn00630
Organism: Mycobacterium tuberculosis Erdman = ATCC 35801 (Prokaryotes > Bacteria > Actinomycetota > Mycobacterium)
The steps and any description are KEGG's general ones. This genome's genes are matched to them by orthology.
Class: Metabolism > Carbohydrate metabolism

## Glyoxylate cycle (module M00012, complete in this genome)
1. Acetyl-CoA + Oxaloacetate <=> Citrate. Citrate + CoA <=> Acetyl-CoA + H2O + Oxaloacetate (R00351, EC 2.3.3.1, 2.3.3.5). Catalysed by citrate synthase: citA (ERDMAN_0984), gltA (ERDMAN_0991), gltA1 (ERDMAN_1267).
2. Citrate <=> cis-Aconitate. Citrate <=> cis-Aconitate + H2O (R01325, EC 4.2.1.3). Catalysed by aconitate hydratase: acn (ERDMAN_1643).
3. cis-Aconitate <=> Isocitrate. Isocitrate <=> cis-Aconitate + H2O (R01900, EC 4.2.1.3). Catalysed by aconitate hydratase: acn.
4. Isocitrate => Glyoxylate. Isocitrate <=> Succinate + Glyoxylate (R00479, EC 4.1.3.1). Catalysed by isocitrate/methylisocitrate lyase: icl (ERDMAN_0512), aceAb (ERDMAN_2108).
5. Acetyl-CoA + Glyoxylate <=> (S)-Malate. (S)-Malate + CoA <=> Acetyl-CoA + H2O + Glyoxylate (R00472, EC 2.3.3.9). Catalysed by malate synthase: glcB (ERDMAN_2026).
6. (S)-Malate <=> Oxaloacetate. (S)-Malate + NAD+ <=> Oxaloacetate + NADH + H+ (R00342, EC 1.1.1.37). Catalysed by malate dehydrogenase: mdh (ERDMAN_1386).

## Propanoyl-CoA metabolism, propanoyl-CoA => succinyl-CoA (module M00741, complete in this genome)
1. Propanoyl-CoA => (S)-Methylmalonyl-CoA. ATP + Propanoyl-CoA + HCO3- <=> ADP + Orthophosphate + (S)-Methylmalonyl-CoA (R01859, EC 6.4.1.3). Catalysed by acetyl-CoA/propionyl-CoA/long-chain acyl-CoA carboxylase, biotin carboxylase, biotin carboxyl carrier protein: accA3 (ERDMAN_3601); acetyl-CoA/propionyl-CoA carboxylase carboxyl transferase subunit: accD6 (ERDMAN_2472); propionyl-CoA/long-chain acyl-CoA carboxylase carboxyl transferase subunit: accD5 (ERDMAN_3596); acyl-CoA carboxylase epsilon subunit: ERDMAN_3597.
2. (S)-Methylmalonyl-CoA => (R)-Methylmalonyl-CoA. (R)-Methylmalonyl-CoA <=> (S)-Methylmalonyl-CoA (R02765, EC 5.1.99.1). Catalysed by methylmalonyl-CoA/ethylmalonyl-CoA epimerase: ERDMAN_1481.
3. (R)-Methylmalonyl-CoA <=> Succinyl-CoA (R00833, EC 5.4.99.2). Catalysed by methylmalonyl-CoA mutase: mutA (ERDMAN_1662), mutB (ERDMAN_1663).

## Further reactions
* Acetyl-CoA => Acetoacetyl-CoA. 2 Acetyl-CoA <=> CoA + Acetoacetyl-CoA (R00238, EC 2.3.1.16, 2.3.1.9). Catalysed by acetyl-CoA C-acetyltransferase: ERDMAN_2059, fadA (ERDMAN_0951), ERDMAN_1011, fadA2 (ERDMAN_0272), fadA4 (ERDMAN_1483), ltp3 (ERDMAN_3863), fadA5 (ERDMAN_3891), fadA6 (ERDMAN_3901), fadA3 (ERDMAN_1199).
* (2S)-Ethylmalonyl-CoA <=> (2R)-Ethylmalonyl-CoA (R09979, EC 5.1.99.1). Catalysed by methylmalonyl-CoA/ethylmalonyl-CoA epimerase: ERDMAN_1481.
* 2-Phosphoglycolate => Glycolate. 2-Phosphoglycolate + H2O <=> Glycolate + Orthophosphate (R01334, EC 3.1.3.18). Catalysed by phosphoglycolate phosphatase: ERDMAN_2456.
* Glycolate + Oxygen <=> Glyoxylate + Hydrogen peroxide (R00475, EC 1.1.3.15). Catalysed by glycolate dehydrogenase FAD-linked subunit: ERDMAN_1404, ERDMAN_2495.
* Glycine => L-Serine. 5,10-Methylenetetrahydrofolate + Glycine + H2O <=> Tetrahydrofolate + L-Serine (R00945, EC 2.1.2.1). Catalysed by glycine hydroxymethyltransferase: glyA2 (ERDMAN_0083), glyA (ERDMAN_1225).
* Glycine => Ammonia. Glycine + Tetrahydrofolate + NAD+ <=> 5,10-Methylenetetrahydrofolate + Ammonia + CO2 + NADH + H+ (R01221, EC 1.4.1.27). Catalysed by glycine cleavage system P protein (glycine dehydrogenase): gcvB (ERDMAN_2021); dihydrolipoyl dehydrogenase: lpd (ERDMAN_0507); glycine cleavage system T protein (aminomethyltransferase): gcvT (ERDMAN_2429); glycine cleavage system H protein: gcvH (ERDMAN_2016).
* Oxalyl-CoA => Formyl-CoA. Oxalyl-CoA <=> Formyl-CoA + CO2 (R01908, EC 4.1.1.8). Catalysed by oxalyl-CoA decarboxylase: oxcA (ERDMAN_0137).
* 2-Oxoglutarate + Glyoxylate => 2-Hydroxy-3-oxoadipate. 2-Hydroxy-3-oxoadipate + CO2 <=> 2-Oxoglutarate + Glyoxylate (R00474, EC 2.2.1.5). Catalysed by multifunctional 2-oxoglutarate metabolism enzyme: kgd (ERDMAN_1394).
* Glycolate => Glyoxylate. Glycolate + Acceptor <=> Glyoxylate + Reduced acceptor (R00476, EC 1.1.99.14). Catalysed by glycolate dehydrogenase FAD-linked subunit: ERDMAN_1404, ERDMAN_2495.
* L-Glutamate => L-Glutamine. ATP + L-Glutamate + Ammonia <=> ADP + Orthophosphate + L-Glutamine (R00253, EC 6.3.1.2). Catalysed by glutamine synthetase: glnA3 (ERDMAN_2070), glnA4 (ERDMAN_3137), glnA1 (ERDMAN_2439), glnA2 (ERDMAN_2441).
* D-Glycerate => 2-Phospho-D-glycerate. D-Glycerate + ATP <=> 2-Phospho-D-glycerate + ADP (R08572, EC 2.7.1.165). Catalysed by glycerate 2-kinase: ERDMAN_2423.
* Acetate => Acetyl-CoA. ATP + Acetate + CoA <=> AMP + Diphosphate + Acetyl-CoA (R00235, EC 6.2.1.1). Catalysed by acetyl-CoA synthetase: acs (ERDMAN_4014).
* N-Formylderivatives => Formate. 10-Formyltetrahydrofolate + H2O <=> Formate + Tetrahydrofolate (R00944, EC 3.5.1.10). Catalysed by formyltetrahydrofolate deformylase: purU (ERDMAN_3247).

## Compounds on the reference map, across all species
Oxygen; CO2; Ammonia; Pyruvate; Acetyl-CoA; L-Glutamate; 2-Oxoglutarate; Hydrogen peroxide; Acetate; Oxaloacetate; Glycine; Succinate; Glyoxylate; Formate; L-Glutamine; L-Serine; Succinyl-CoA; Propanoyl-CoA; Glycerone phosphate; Butanoyl-CoA; (S)-Malate; Citrate; Glycolate; Hydroxypyruvate; 3-Phospho-D-glycerate; Oxalate; D-Glycerate; Glycolaldehyde; Isocitrate; Oxalyl-CoA; Acetoacetyl-CoA; cis-Aconitate; meso-Tartaric acid; 2-Phospho-D-glycerate; (S)-Methylmalonyl-CoA; Formyl-CoA; Crotonoyl-CoA; Pentanoyl-CoA; (R,R)-Tartaric acid; Dihydroxyfumarate; 2-Phosphoglycolate; 4-Hydroxy-2-oxoglutarate; 2-Hydroxy-3-oxopropanoate; D-Ribulose 1,5-bisphosphate; (R)-Methylmalonyl-CoA; Ethylene glycol; Mesaconate; 3-Ethylmalate; 3-Oxalomalate; 3-Propylmalate; Formyl phosphate; 2-Hydroxy-3-oxoadipate; 2-Hydroxy-3-oxosuccinate; trans-2,3-Epoxysuccinate; (R)-3-Hydroxybutanoyl-CoA; L-threo-3-Methylaspartate; L-Malyl-CoA; L-erythro-3-Methylmalyl-CoA; 2-Methylfumaryl-CoA; N-Formylderivatives; (2S)-Ethylmalonyl-CoA; (2S)-Methylsuccinyl-CoA; (2R)-Ethylmalonyl-CoA; D-Ribulose 1-phosphate

## Modules complete in this genome
* Glyoxylate cycle (M00012)
* Propanoyl-CoA metabolism, propanoyl-CoA => succinyl-CoA (M00741)
* Glycine cleavage system (M00621)

## Related pathways
* Glycolysis / Gluconeogenesis; Citrate cycle (TCA cycle); Pentose phosphate pathway; Ascorbate and aldarate metabolism; Fatty acid degradation; Purine metabolism; Alanine, aspartate and glutamate metabolism; Glycine, serine and threonine metabolism; Pyruvate metabolism; Carbon fixation by Calvin cycle; Vitamin B6 metabolism; Nitrogen metabolism
